De Novo Triacylglycerol Biosynthesis TG(21:0/i-15:0/i-13:0) (SMP0035768, PW036670)

Organism: Homo sapiens
Category: Metabolic

Summary
A triglyceride (TG, triacylglycerol, TAG, or triacylglyceride) is an ester derived from glycerol and three fatty acids. Triglycerides are the main constituents of body fat in humans and other animals, as well as vegetable fat. They are also present in the blood to enable the bidirectional transference of adipose fat and blood glucose from the liver, and are a major component of human skin oils. (Wikipedia) De novo biosynthesis of triglycerides is also known as the phosphatidic acid pathway, and it is mainly associated with the liver and adipose tissue. All membrane-localized enzymes are coloured dark green in the image. First, dihydroxyacetone phosphate (or glycerone phosphate) from glycolysis is used by the cytosolic enzyme glycerol-3-phosphate dehydrogenase [NAD(+)] to synthesize sn-glycerol 3-phosphate. Second, the mitochondrial outer membrane enzyme glycerol-3-phosphate acyltransferase esterifies an acyl-group to the sn-1 position of sn-glycerol 3-phosphate to form 1-acyl-sn-glycerol 3-phosphate (lysophosphatidic acid or LPA). The next three steps are localized to the endoplasmic reticulum membrane. The enzyme 1-acyl-sn-glycerol-3-phosphate acyltransferase converts LPA into phosphatidic acid (1,2-diacyl-sn-glycerol 3-phosphate) by esterifying an acyl-group to the sn-2 position of the glycerol backbone. Next, magnesium-dependent phosphatidate phosphatase catalyzes the conversion of phosphatidic acid into diacylglycerol. Last, the enzyme diacylglycerol O-acyltransferase synthesizes triacylglycerol from diacylglycerol and a fatty acyl-CoA.

Steps
1. NADH + Dihydroxyacetone phosphate + Hydrogen Ion => NAD + Glycerol 3-phosphate; catalyst: Glycerol-3-phosphate dehydrogenase [NAD(+)], cytoplasmic (GPD1)
2. Heneicosanoyl-CoA + Glycerol 3-phosphate => Coenzyme A + LPA(21:0/0:0); catalyst: Glycerol-3-phosphate acyltransferase 1, mitochondrial (GPAM)
3. Isopentadecanoyl-CoA + LPA(21:0/0:0) => Coenzyme A + PA(21:0/i-15:0); catalyst: 1-acyl-sn-glycerol-3-phosphate acyltransferase alpha (AGPAT1)
4. Water + PA(21:0/i-15:0) => DG(21:0/i-15:0/0:0) + Phosphate; catalyst: Phosphatidate phosphatase LPIN1 (LPIN1)
5. Isotridecanoyl-CoA + DG(21:0/i-15:0/0:0) => Coenzyme A + TG(21:0/i-15:0/i-13:0); catalyst: Diacylglycerol O-acyltransferase 1 (DGAT1)

Linked pathways
Glycolysis via Dihydroxyacetone phosphate

Proteins
Glycerol-3-phosphate acyltransferase 1, mitochondrial (GPAM, Q9HCL2); Glycerol-3-phosphate dehydrogenase [NAD(+)], cytoplasmic (GPD1, P21695); 1-acyl-sn-glycerol-3-phosphate acyltransferase alpha (AGPAT1, Q99943); Diacylglycerol O-acyltransferase 1 (DGAT1, O75907); Phosphatidate phosphatase LPIN1 (LPIN1, Q14693)

Metabolites
Coenzyme A; DG(21:0/i-15:0/0:0); Dihydroxyacetone phosphate; Glycerol 3-phosphate; Heneicosanoyl-CoA; Hydrogen Ion; Isopentadecanoyl-CoA; Isotridecanoyl-CoA; LPA(21:0/0:0); NAD; NADH; PA(21:0/i-15:0); Phosphate; TG(21:0/i-15:0/i-13:0); Water

References
PMID 18238778, PMID 21873652, PMID 16214399, PMID 8944226, PMID 24549054, PMID 7772607, PMID 14702039, PMID 17974005